PlantCoreMetabolism v1.3.0 (NAMlab/PlantEd): nitratereductionVI(assimilatory)
Organism: an organism or community that the file does not name
9 reactions.

reaction | equation | compartment | EC | gene rule | PMID
FERREDOXIN--NITRITE-REDUCTASE-RXN:Ferredoxin--nitrite reductase | 6 Reduced_ferredoxins + 8 H+ + NITRITE => AMMONIUM + 2 H2O + 6 Oxidized_ferredoxins | plastid | 1.7.7.1 | - | -
GLUTAMINESYN-RXN:Glutamate--ammonia ligase | GLT + AMMONIUM + ATP => Pi + 0.9 H+ + GLN + ADP | mitochondrion | 6.3.1.2 | - | -
GLUTAMINESYN-RXN:Glutamate--ammonia ligase | AMMONIUM + GLT + ATP => 0.9 H+ + Pi + GLN + ADP | plastid | 6.3.1.2 | - | -
FERREDOXIN--NITRITE-REDUCTASE-RXN:Ferredoxin--nitrite reductase | 6 Reduced_ferredoxins + NITRITE + 8 H+ => 6 Oxidized_ferredoxins + AMMONIUM + 2 H2O | plastid | 1.7.7.1 | - | -
GLUTAMINESYN-RXN:Glutamate--ammonia ligase | GLT + AMMONIUM + ATP => GLN + Pi + 0.9 H+ + ADP | mitochondrion | 6.3.1.2 | - | -
GLUTAMINESYN-RXN:Glutamate--ammonia ligase | AMMONIUM + GLT + ATP => 0.9 H+ + Pi + GLN + ADP | plastid | 6.3.1.2 | - | -
FERREDOXIN--NITRITE-REDUCTASE-RXN:Ferredoxin--nitrite reductase | 6 Reduced_ferredoxins + NITRITE + 8 H+ => 6 Oxidized_ferredoxins + AMMONIUM + 2 H2O | plastid | 1.7.7.1 | - | -
GLUTAMINESYN-RXN:Glutamate--ammonia ligase | GLT + AMMONIUM + ATP => GLN + Pi + 0.9 H+ + ADP | mitochondrion | 6.3.1.2 | - | -
GLUTAMINESYN-RXN:Glutamate--ammonia ligase | AMMONIUM + GLT + ATP => 0.9 H+ + Pi + GLN + ADP | plastid | 6.3.1.2 | - | -